Lysine metabolism in Lactobacillus gasseri ATCC 33323
Subsystem of AGORA 1.03 Lactobacillus gasseri ATCC 33323, a genome-scale metabolic model of Lactobacillus gasseri ATCC 33323. It holds 5 reactions and 1 gene.

1. Acetyl-L,L-diaminopimelate aminotransferase (ACEDIPIT)
   2-Oxoglutarate + N6-Acetyl-LL-2,6-diaminoheptanedioate <=> N Acetyl L 2 amino 6 oxopimelate + L-glutamate(1-)  (cytosol)
   Genes: 324831.17.peg.1122

2. dihydrodipicolinate synthase (DHDPS)
   L-Aspartate 4-semialdehyde + pyruvate => 2,3-Dihydrodipicolinate + 2 H2O + H+  (cytosol)

3. dihydrodipicolinate reductase (NADPH) (DHDPRy), EC 1.3.1.26
   2,3-Dihydrodipicolinate + H+ + NADPH => NADP+ + 2,3,4,5-Tetrahydrodipicolinate  (cytosol)

4. 2,3,4,5-Tetrahydrodipicolinate conversion to L-2-Amino-6-oxopimelate (spontaneous) (L2A6OD2s)
   H2O + H+ + 2,3,4,5-Tetrahydrodipicolinate => L-2-Amino-6-oxopimelate  (cytosol)

5. L-2-Amino-6-oxopimelate conversion to 2,3,4,5-Tetrahydrodipicolinate (spontaneous) (L2A6ODs)
   L-2-Amino-6-oxopimelate => H2O + H+ + 2,3,4,5-Tetrahydrodipicolinate  (cytosol)